(5Z)-dodecenoate biosynthesis I in an organism or community that the file does not name
Subsystem of GCA_000156175.1 (dienerlab/2026_strain_course), a genome-scale metabolic model of an organism or community that the file does not name. It holds 26 reactions and 1 gene.

1. Butyryl-[acyl-carrier protein]:malonyl-CoA C-acyltransferase(decarboxylating, oxoacyl- and enoyl-reducing), EC 2.3.1.85, 2.3.1.86
   H+ + NADH + But-2-enoyl-[acyl-carrier protein] -> NAD + Butyryl-ACP  (cytosol)
   Genes: GG692710_1_760

2. butyryl-[acyl-carrier protein]:malonyl-[acyl-carrier-protein] C-acyltransferase (decarboxylating), EC 2.3.1.85, 2.3.1.86
   H+ + Butyryl-ACP + Malonyl-acyl-carrierprotein- -> CO2 + 3-Oxohexanoyl-[acp] + ACP  (cytosol)
   Genes: GG692710_1_760

3. (3R)-3-Hydroxyhexanoyl-[acyl-carrier-protein]:NADP+ oxidoreductase, EC 2.3.1.85, 2.3.1.86
   NADP + D-3-Hydroxyhexanoyl-[acp] <-> H+ + NADPH + 3-Oxohexanoyl-[acp]  (cytosol)
   Genes: GG692710_1_760

4. Dodecanoyl-[acyl-carrier protein]:malonyl-CoA C-acyltransferase(decarboxylating, oxoacyl- and enoyl-reducing), EC 2.3.1.85, 2.3.1.86
   H+ + NADH + (2E)-Dodecenoyl-[acp] -> NAD + Dodecanoyl-ACP  (cytosol)
   Genes: GG692710_1_760

5. dodecanoyl-[acyl-carrier-protein]:malonyl-[acyl-carrier-protein] C-acyltransferase (decarboxylating), EC 2.3.1.85, 2.3.1.86
   H+ + Dodecanoyl-ACP + Malonyl-acyl-carrierprotein- -> CO2 + 3-oxotetradecanoyl-acp + ACP  (cytosol)
   Genes: GG692710_1_760

6. (3R)-3-Hydroxytetradecanoyl-[acyl-carrier-protein]:NADP+ oxidoreductase, EC 2.3.1.85, 2.3.1.86
   NADP + HMA <-> H+ + NADPH + 3-oxotetradecanoyl-acp  (cytosol)
   Genes: GG692710_1_760

7. (3R)-3-Hydroxybutanoyl-[acyl-carrier-protein] hydro-lyase, EC 2.3.1.85, 2.3.1.86
   D-3-Hydroxyhexanoyl-[acp] <-> H2O + (2E)-Hexenoyl-[acp]  (cytosol)
   Genes: GG692710_1_760

8. Hexanoyl-[acyl-carrier protein]:malonyl-CoA C-acyltransferase(decarboxylating, oxoacyl- and enoyl-reducing), EC 2.3.1.85, 2.3.1.86
   H+ + NADH + (2E)-Hexenoyl-[acp] -> NAD + Hexanoyl-ACP  (cytosol)
   Genes: GG692710_1_760

9. hexanoyl-[acyl-carrier protein]:malonyl-[acyl-carrier-protein] C-acyltransferase (decarboxylating), EC 2.3.1.85, 2.3.1.86
   H+ + Hexanoyl-ACP + Malonyl-acyl-carrierprotein- -> CO2 + 3-oxooctanoyl-acp + ACP  (cytosol)
   Genes: GG692710_1_760

10. (3R)-3-Hydroxyoctanoyl-[acyl-carrier-protein]:NADP+ oxidoreductase, EC 2.3.1.85, 2.3.1.86
   NADP + (R)-3-Hydroxyoctanoyl-[acyl-carrier protein] <-> H+ + NADPH + 3-oxooctanoyl-acp  (cytosol)
   Genes: GG692710_1_760

11. (3R)-3-Hydroxypalmitoyl-[acyl-carrier-protein] hydro-lyase, EC 2.3.1.85, 2.3.1.86
   R-3-hydroxypalmitoyl-acyl-carrierprotein- <-> H2O + (2E)-Hexadecenoyl-[acp]  (cytosol)
   Genes: GG692710_1_760

12. Hexadecanoyl-[acyl-carrier protein]:malonyl-CoA C-acyltransferase(decarboxylating, oxoacyl- and enoyl-reducing), EC 2.3.1.85, 2.3.1.86
   H+ + NADH + (2E)-Hexadecenoyl-[acp] -> NAD + hexadecanoyl-acp  (cytosol)
   Genes: GG692710_1_760

13. (3R)-3-Hydroxybutanoyl-[acyl-carrier-protein] hydro-lyase, EC 2.3.1.85, 2.3.1.86
   (R)-3-Hydroxyoctanoyl-[acyl-carrier protein] -> H2O + (2E)-Octenoyl-[acp]  (cytosol)
   Genes: GG692710_1_760

14. Octanoyl-[acyl-carrier protein]:malonyl-CoA C-acyltransferase(decarboxylating, oxoacyl- and enoyl-reducing), EC 2.3.1.85, 2.3.1.86
   H+ + NADH + (2E)-Octenoyl-[acp] -> NAD + Octanoyl-ACP  (cytosol)
   Genes: GG692710_1_760

15. Octanoyl-[acyl-carrier protein]:malonyl-[acyl-carrier-protein] C-acyltransferase (decarboxylating), EC 2.3.1.85, 2.3.1.86
   H+ + Octanoyl-ACP + Malonyl-acyl-carrierprotein- -> CO2 + 3-oxodecanoyl-acp + ACP  (cytosol)
   Genes: GG692710_1_760

16. (3R)-3-Hydroxydecanoyl-[acyl-carrier-protein]:NADP+ oxidoreductase, EC 2.3.1.85, 2.3.1.86
   H+ + NADPH + 3-oxodecanoyl-acp -> NADP + (R)-3-Hydroxydecanoyl-[acyl-carrier protein]  (cytosol)
   Genes: GG692710_1_760

17. (3R)-3-Hydroxybutanoyl-[acyl-carrier-protein] hydro-lyase, EC 2.3.1.85, 2.3.1.86
   (R)-3-Hydroxydecanoyl-[acyl-carrier protein] <-> H2O + (2E)-Decenoyl-[acp]  (cytosol)
   Genes: GG692710_1_760

18. Decanoyl-[acyl-carrier protein]:malonyl-CoA C-acyltransferase(decarboxylating, oxoacyl- and enoyl-reducing), EC 2.3.1.85, 2.3.1.86
   H+ + NADH + (2E)-Decenoyl-[acp] -> NAD + Decanoyl-ACP  (cytosol)
   Genes: GG692710_1_760

19. Decanoyl-[acyl-carrier protein]:malonyl-[acyl-carrier-protein] C-acyltransferase (decarboxylating), EC 2.3.1.85, 2.3.1.86
   H+ + Decanoyl-ACP + Malonyl-acyl-carrierprotein- -> CO2 + 3-oxododecanoyl-acp + ACP  (cytosol)
   Genes: GG692710_1_760

20. (3R)-3-Hydroxydodecanoyl-[acyl-carrier-protein]:NADP+ oxidoreductase, EC 2.3.1.85, 2.3.1.86
   NADP + D-3-Hydroxydodecanoyl-[acp] <-> H+ + NADPH + 3-oxododecanoyl-acp  (cytosol)
   Genes: GG692710_1_760

21. (3R)-3-Hydroxypalmitoyl-[acyl-carrier-protein] hydro-lyase, EC 2.3.1.85, 2.3.1.86
   HMA <-> H2O + (2E)-Tetradecenoyl-[acp]  (cytosol)
   Genes: GG692710_1_760

22. Tetradecanoyl-[acyl-carrier protein]:malonyl-CoA C-acyltransferase(decarboxylating, oxoacyl- and enoyl-reducing), EC 2.3.1.85, 2.3.1.86
   H+ + NADH + (2E)-Tetradecenoyl-[acp] -> NAD + Myristoyl-ACP  (cytosol)
   Genes: GG692710_1_760

23. Tetradecanoyl-[acyl-carrier protein]:malonyl-[acyl-carrier-protein] C-acyltransferase (decarboxylating), EC 2.3.1.85, 2.3.1.86
   H+ + Myristoyl-ACP + Malonyl-acyl-carrierprotein- -> CO2 + 3-oxohexadecanoyl-acp + ACP  (cytosol)
   Genes: GG692710_1_760

24. (3R)-3-Hydroxypalmitoyl-[acyl-carrier-protein]:NADP+ oxidoreductase, EC 2.3.1.85, 2.3.1.86
   NADP + R-3-hydroxypalmitoyl-acyl-carrierprotein- <-> H+ + NADPH + 3-oxohexadecanoyl-acp  (cytosol)
   Genes: GG692710_1_760

25. (3R)-3-Hydroxybutanoyl-[acyl-carrier protein]:NADP+ oxidoreductase, EC 2.3.1.85, 2.3.1.86
   NADP + (R)-3-Hydroxybutanoyl-[acyl-carrier protein] <-> H+ + NADPH + Acetoacetyl-ACP  (cytosol)
   Genes: GG692710_1_760

26. Acyl-[acyl-carrier-protein]:malonyl-[acyl-carrier-protein] C-acyltransferase (decarboxylating), EC 2.3.1.85, 2.3.1.86
   H+ + Malonyl-acyl-carrierprotein- + Acetyl-ACP -> CO2 + Acetoacetyl-ACP + ACP  (cytosol)
   Genes: GG692710_1_760